The Consensus Genome-Scale Metabolic Model of Yeast (hongzhonglu/digital_cell_course): Pyrimidine metabolism
Organism: Saccharomyces cerevisiae S288C
64 reactions and 35 genes.

1. carbamoyl-phosphate synthase (glutamine-hydrolysing) (r_0250), EC 2.1.3.2, 6.3.5.5
   2 ATP + bicarbonate + H2O + L-glutamine => 2 ADP + carbamoyl phosphate + 2 H+ + L-glutamate + phosphate  (cytoplasm)
   Genes: URA2 and CPA2 and CPA1

2. aspartate carbamoyltransferase (r_0214), EC 2.1.3.2, 6.3.5.5
   carbamoyl phosphate + L-aspartate => H+ + N-carbamoyl-L-aspartate + phosphate  (cytoplasm)
   Genes: URA2

3. dihydroorotase (r_0349), EC 3.5.2.3
   (S)-dihydroorotate + H2O <=> H+ + N-carbamoyl-L-aspartate  (cytoplasm)
   Genes: URA4
   Evidence: PMID 2897615

4. dCMP deaminase (r_0326), EC 3.5.4.12
   dCMP + H+ + H2O <=> ammonium + dUMP  (cytoplasm)
   Genes: DCD1

5. thymidylate synthase (r_1045), EC 2.1.1.45
   5,10-methylenetetrahydrofolate + dUMP => dihydrofolic acid + dTMP  (cytoplasm)
   Genes: CDC21

6. dTMP kinase (r_0363), EC 2.7.4.9
   ATP + dTMP => ADP + dTDP  (cytoplasm)
   Genes: CDC8

7. nucleoside diphosphate kinase (r_0799), EC 2.7.4.6
   ATP + dTDP => ADP + dTTP  (cytoplasm)
   Genes: YNK1

8. 5'-nucleotidase (dTMP) (r_1617)
   dTMP + H2O => phosphate + thymidine  (cytoplasm)
   Genes: YGK1 or YBR242W

9. thymidine kinase (ATP:thymidine) (r_2074)
   ATP + thymidine => ADP + dTMP + H+  (cytoplasm)

10. uridylate kinase (dUMP) (r_1079), EC 2.7.4.14
   ATP + dUMP => ADP + dUDP  (cytoplasm)
   Genes: URA6

11. nucleoside diphosphate kinase (r_0803), EC 2.7.4.6
   ATP + dUDP <=> ADP + dUTP  (cytoplasm)
   Genes: YNK1

12. dUTP diphosphatase (r_0364), EC 3.6.1.23
   dUTP + H2O => diphosphate + dUMP + H+  (cytoplasm)
   Genes: HAM1 or DUT1

13. 5'-nucleotidase (dUMP) (r_1618)
   dUMP + H2O => 2'-deoxyuridine + phosphate  (cytoplasm)

14. deoxyuridine kinase (ATP:deoxyuridine) (r_1734)
   2'-deoxyuridine + ATP => ADP + dUMP + H+  (cytoplasm)

15. dihydoorotic acid dehydrogenase (r_0453), EC 1.3.98.1
   (S)-dihydroorotate + fumarate => orotate + succinate  (cytoplasm)
   Genes: URA1
   Evidence: PMID 1409592

16. orotate phosphoribosyltransferase (r_0820), EC 2.4.2.10
   diphosphate + orotidine 5'-(dihydrogen phosphate) <=> orotate + PRPP  (cytoplasm)
   Genes: URA5 or URA10

17. uracil phosphoribosyltransferase (r_1074), EC 2.4.2.9
   PRPP + uracil => diphosphate + UMP  (cytoplasm)
   Genes: FUR1

18. UMP kinase (r_1072), EC 2.7.4.14
   ATP + UMP => ADP + UDP  (cytoplasm)
   Genes: URA6

19. nucleoside diphosphatase (r_0790), EC 3.6.1.5
   H2O + UDP => H+ + phosphate + UMP  (cytoplasm)
   Genes: YND1
   Evidence: PMID 10409709

20. nucleoside diphosphatase (r_0791), EC 3.6.1.42
   H2O + UDP => H+ + phosphate + UMP  (Golgi)
   Genes: GDA1

21. nucleoside-diphosphate kinase (ATP:UDP) (r_0811), EC 2.7.4.6
   ATP + UDP => ADP + UTP  (cytoplasm)
   Genes: YNK1

22. CTP synthase (glutamine) (r_0306), EC 6.3.4.2
   ATP + H2O + L-glutamine + UTP => ADP + CTP + 2 H+ + L-glutamate + phosphate  (cytoplasm)
   Genes: URA7 or URA8

23. nucleoside triphosphatase (r_0806), EC 3.6.1.5
   CTP + H2O => CDP + H+ + phosphate  (cytoplasm)
   Genes: YND1

24. nucleoside diphosphatase (r_0792), EC 3.6.1.5
   CDP + H2O => CMP + H+ + phosphate  (cytoplasm)
   Genes: YND1

25. nucleoside diphosphate kinase (r_0795), EC 2.7.4.6
   ATP + CDP => ADP + CTP  (cytoplasm)
   Genes: YNK1

26. ribonucleoside-triphosphate reductase (CTP) (r_0971)
   CTP + H+ + TRX1 => dCTP + H2O + TRX1 disulphide  (cytoplasm)
   Genes: TRX2
   Note: alternative MetaNetX ID MNXR137378 (PR #220) | model.S(601,742) curated (PR #222)

27. dCTP deaminase (r_0327), EC 3.5.4.12
   dCTP + H+ + H2O => ammonium + dUTP  (cytoplasm)
   Genes: DCD1

28. ribonucleotide reductase (r_0976), EC 1.17.4.1
   CDP + H+ + TRX1 => dCDP + H2O + TRX1 disulphide  (cytoplasm)
   Genes: RNR1 or RNR4 or RNR3 or RNR2
   Note: alternative MetaNetX ID MNXR137339 (PR #220) | model.S(601,747) curated (PR #222)

29. nucleoside diphosphate kinase (r_0797), EC 2.7.4.6
   ATP + dCDP => ADP + dCTP  (cytoplasm)
   Genes: YNK1

30. cytidylate kinase (dCMP) (r_1704)
   ATP + dCMP <=> ADP + dCDP  (cytoplasm)
   Genes: URA6

31. CTP synthase (NH3) (r_0307), EC 6.3.4.2
   ammonium + ATP + UTP => ADP + CTP + 2 H+ + phosphate  (cytoplasm)
   Genes: URA7 or URA8

32. nucleoside triphosphatase (r_0805), EC 3.6.1.5
   H2O + UTP => H+ + phosphate + UDP  (cytoplasm)
   Genes: YND1
   Evidence: PMID 10409709

33. ribonucleoside-triphosphate reductase (UTP) (r_0973)
   H+ + UTP + TRX1 => dUTP + H2O + TRX1 disulphide  (cytoplasm)
   Genes: TRX2
   Note: alternative MetaNetX ID MNXR137379 (PR #220) | model.S(601,744) curated (PR #222)

34. orotidine-5'-phosphate decarboxylase (r_0821), EC 4.1.1.23
   H+ + orotidine 5'-(dihydrogen phosphate) => carbon dioxide + UMP  (cytoplasm)
   Genes: URA3

35. ribonucleotide reductase (r_0977), EC 1.17.4.1
   CDP + H+ + TRX1 => dCDP + H2O + TRX1 disulphide  (nucleus)
   Genes: RNR1 or RNR4 or RNR3 or RNR2
   Note: alternative MetaNetX ID MNXR137339 (PR #220) | model.S(607,748) curated (PR #222)

36. UMP kinase (r_1073), EC 2.7.4.14
   ATP + UMP => ADP + UDP  (nucleus)
   Genes: URA6

37. uridylate kinase (dUMP) (r_1080), EC 2.7.4.14
   ATP + dUMP => ADP + dUDP  (nucleus)
   Genes: URA6

38. 5'-nucleotidase (dCMP) (r_1615)
   dCMP + H2O => deoxycytidine + phosphate  (cytoplasm)
   Genes: YGK1 or YBR242W

39. CMP nucleosidase (r_1690)
   CMP + H2O => cytosine + ribose-5-phosphate  (cytoplasm)

40. cytosine deaminase (r_0318), EC 3.5.4.1
   cytosine + H+ + H2O => ammonium + uracil  (cytoplasm)
   Genes: FCY1

41. yUMP synthetase (r_1095), EC 5.4.99.-, 5.4.99.25, 5.4.99.44, 5.4.99.45
   ribose-5-phosphate + uracil <=> H2O + pseudouridine 5'-phosphate  (cytoplasm)
   Genes: DEG1 or PUS2 or PUS4 or PUS1

42. pyrimidine-nucleoside phosphorylase (uracil) (r_2031)
   phosphate + uridine <=> alpha-D-ribose 1-phosphate(2-) + uracil  (cytoplasm)

43. cytidylate kinase (CMP) (r_1703)
   ATP + CMP => ADP + CDP  (cytoplasm)
   Genes: URA6

44. alkaline phosphatase (r_4357), EC 3.1.3.-
   H2O + uridine 2'-phosphate => phosphate + uridine  (cytoplasm)
   Note: added after the Biolog update (PR #149); rhea:37355;uridine 2'-phosphate_P Source

45. uridine kinase (ATP:uridine) (r_1077), EC 2.7.1.48
   ATP + uridine => ADP + H+ + UMP  (cytoplasm)
   Genes: DAS2 or URK1

46. uridine kinase (GTP:uridine) (r_1078), EC 2.7.1.48
   GTP + uridine => GDP + H+ + UMP  (cytoplasm)
   Genes: DAS2 or URK1

47. uridine hydrolase (r_4045), EC 3.2.2.3
   H2O + uridine => D-ribose + uracil  (cytoplasm)
   Genes: URH1
   Evidence: PMID 23670538

48. Uridine 3'-monophosphate phosphohydrolase (r_4359), EC 3.1.3.6
   H2O + 3'-UMP => phosphate + uridine  (cytoplasm)
   Note: added after the Biolog update (PR #149); rhea:27890;3'-UMP_P Source

49. alkaline phosphatase (r_4370), EC 3.1.3.-
   H2O + cytidine 2'-phosphate => cytidine + phosphate  (cytoplasm)
   Note: added after the Biolog update (PR #149); rhea:37351;cytidine 2'-phosphate_P Source

50. cytidine kinase (GTP) (r_0315), EC 2.7.1.48
   cytidine + GTP => CMP + GDP + H+  (cytoplasm)
   Genes: URK1

51. cytidine kinase (ATP) (r_4747), EC 2.7.1.48
   ATP + cytidine => ADP + CMP + H+  (cytoplasm)
   Genes: URK1 or DAS2
   Note: New rxns from databases curation (PR #304)

52. cytidine nucleosidase (r_4756), EC 3.2.2.3
   cytidine + H2O => cytosine + D-ribose  (cytoplasm)
   Genes: URH1
   Note: New rxns from databases curation (PR #304)

53. deoxynucleotide 3'-phosphatase (r_4413), EC 3.1.3.34
   H2O + thymidine 3'-monophosphate => phosphate + thymidine  (cytoplasm)
   Note: added after the Biolog update (PR #149); rhea:37247;thymidine 3'-monophosphate_P Source

54. nucleotide-specific phosphatase (thymidine 5'-monophosphate) (r_4436)
   H2O + thymidine 5'-monophosphate => phosphate + thymidine  (cytoplasm)
   Note: added after the Biolog update (PR #149); thymidine 5'-monophosphate_P Source

55. 5-methylcytosine deaminase (r_4764), EC 3.5.4.1
   H+ + H2O + 5-methylcytosine => ammonium + thymine  (cytoplasm)
   Genes: FCY1
   Note: New rxns from databases curation (PR #304)

56. nucleoside diphosphate kinase (r_4770), EC 2.7.4.6
   ATP + CDP => ADP + CTP  (mitochondrion)
   Genes: YNK1
   Note: New rxns from databases curation (PR #304)

57. nucleoside diphosphate kinase (r_4771), EC 2.7.4.6
   ATP + dADP => ADP + dATP  (mitochondrion)
   Genes: YNK1
   Note: New rxns from databases curation (PR #304)

58. nucleoside diphosphate kinase (r_4772), EC 2.7.4.6
   ATP + dCDP => ADP + dCTP  (mitochondrion)
   Genes: YNK1
   Note: New rxns from databases curation (PR #304)

59. nucleoside diphosphate kinase (r_4773), EC 2.7.4.6
   ATP + dGDP => ADP + dGTP  (mitochondrion)
   Genes: YNK1
   Note: New rxns from databases curation (PR #304)

60. nucleoside diphosphate kinase (r_4774), EC 2.7.4.6
   ATP + dTDP => ADP + dTTP  (mitochondrion)
   Genes: YNK1
   Note: New rxns from databases curation (PR #304)

61. nucleoside diphosphate kinase (r_4775), EC 2.7.4.6
   ATP + GDP => ADP + GTP  (mitochondrion)
   Genes: YNK1
   Note: New rxns from databases curation (PR #304)

62. nucleoside diphosphate kinase (r_4776), EC 2.7.4.6
   ATP + IDP => ADP + ITP  (mitochondrion)
   Genes: YNK1
   Note: New rxns from databases curation (PR #304)

63. nucleoside diphosphate kinase (r_4777), EC 2.7.4.6
   ATP + dIDP <=> ADP + dITP  (mitochondrion)
   Genes: YNK1
   Note: New rxns from databases curation (PR #304)

64. nucleoside diphosphate kinase (r_4778), EC 2.7.4.6
   ATP + dUDP <=> ADP + dUTP  (mitochondrion)
   Genes: YNK1
   Note: New rxns from databases curation (PR #304)

Genes: URA2, CPA2, CPA1, URA7, URA8, URK1, FCY1, DCD1, URA4, CDC8, HAM1, DUT1, URA1, YND1, GDA1, YNK1, URA5, URA10, URA3, TRX2, RNR1, RNR4, RNR3, RNR2, CDC21, URA6, FUR1, DAS2, DEG1, PUS2, PUS4, PUS1, YGK1, YBR242W, URH1